Organism: Saccharomyces cerevisiae
Category: Metabolite Pathway / Metabolic

Summary:
The biosynthesis of cardiolipin (CL) begins in the endoplasmic reticulum. Glycerone phosphate interacts with an NADPH resulting in the release of NADP and glycerol 3-phosphate. Glycerol 3-phosphate reacts with glycerol-3-phosphate O-acyltransferase resulting in the release of 1-acyl-sn-glycerol 3-phosphate (lysophosphatidic acid or LysoPA). The resulting compound reacts with an acyl-CoA via lysophosphatidate acyltransferase, resulting in the release of a phosphatidic acid (PA or 1,2-diacyl-sn-glycerol 3-phosphate). Phosphatidic acid is transported to the mitochondrial outer membrane. Once in, it gets transported into the mitochondrial inner membrane. The phosphatidic acid reacts with cytidine triphosphate through a phosphatidate cytidyltransferase resulting in the release of a CDP-diacylglycerol (CDP-DG). The resulting compound reacts with a glycerol 3-phosphate through a CDP-diacylglycerol-glycerol-3-phosphate 3-phosphatidyltransferase resulting in the release of cytidine monophosphate and phosphatidylglycerophosphate (PGP). PGP reacts with phosphatidylglycerophosphatase GEP4 resulting in the release of phosphatidylglycerol (PG). PG reacts with a CDP-DG through a cardiolipin synthase resulting in the release of CL and cytidine monophosphate. Cardiolipin remodelling begins with the removal of an acyl chain to form 1-monolysocardiolipin (1-MLCL) via the lipase Cld1p. This is followed by the enzyme Taz1p transferring an acyl chain from a phospholipid (e.g. phosphatidylcholine) to reform cardiolipin.

Proteins:
Glycerol-3-phosphate O-acyltransferase 2 (GPT2, P36148); Glycerol-3-phosphate O-acyltransferase 1 (SCT1, P32784); acyl-CoA:lyso-phospholipid acyltransferase (ALE1, Q08548); Probable 1-acyl-sn-glycerol-3-phosphate acyltransferase (SLC1, P33333); Lipase 4 (TGL4, P36165); Lysophosphatidic acid:oleoyl-CoA acyltransferase 1 (LOA1, Q06508); Lipase 5 (TGL5, Q12043); CDP-diacylglycerol--glycerol-3-phosphate 3-phosphatidyltransferase (PGS1, P25578); Phosphatidate cytidylyltransferase, mitochondrial (TAM41, P53230); Phosphatidylglycerophosphatase GEP4, mitochondrial (GEP4, P38812); Protein UPS1, mitochondrial (UPS1, Q05776); Mitochondrial distribution and morphology protein 34 (MDM34, P53083); Phosphatidate cytidylyltransferase (CDS1, P38221); Mitochondrial distribution and morphology protein 35 (MDM35, O60200); Maintenance of mitochondrial morphology protein 1 (MMM1, P41800); Mitochondrial distribution and morphology protein 10 (MDM10, P18409); Mitochondrial distribution and morphology protein 12 (MDM12, Q92328); Cardiolipin synthase (CMP-forming) (CRD1, Q07560); lipase Cldp1 (CENPK1137D_3078, N1P9W4); transacylase Taz1p (CENPK1137D_1833, N1NWI7)

Metabolites:
(2E)-Hexadecenoyl-CoA; 1-MLCL(0:0/12:0/15:0/18:1(9Z)); 1-palmitoylglycerol 3-phosphate; 2-MLCL(12:0/15:0/18:1(9Z)/0:0); CDP-DG(12:0/15:0); CDP-DG(18:1(9Z)/25:0); CL(12:0/15:0/18:1(9Z)/25:0); Coenzyme A; Cytidine monophosphate; Cytidine triphosphate; Glycerol 3-phosphate; Glycerone phosphate; Hydrogen Ion; NADP; NADPH; PA(12:0/15:0); PG(16:0/16:0); PGP(16:0/16:0); Palmityl-CoA; Phosphate; Pyrophosphate; Water

Steps:
1. Hydrogen Ion + Glycerone phosphate + NADPH => NADP + Glycerol 3-phosphate
2. (2E)-Hexadecenoyl-CoA + Glycerol 3-phosphate => Coenzyme A + 1-palmitoylglycerol 3-phosphate; enzyme: Glycerol-3-phosphate O-acyltransferase (GPT2, SCT1)
3. Palmityl-CoA + 1-palmitoylglycerol 3-phosphate => Coenzyme A + PA(12:0/15:0); enzyme: oleoyl-CoA: lysophosphatidate acyltransferase (LOA1, ALE1, TGL4, SLC1, TGL5)
4. Transport: PA(12:0/15:0) [Mitochondrial Outer Membrane] => PA(12:0/15:0) [Inner Membrane]; transporter: Ups1/Mdm35p heterodimer (UPS1, MDM35)
5. Transport: PA(12:0/15:0) [Endoplasmic Reticulum] => PA(12:0/15:0) [Mitochondrial Outer Membrane]; transporter: ERMES COMPLEX (MMM1, MDM12, MDM10, MDM34)
6. Cytidine triphosphate + Hydrogen Ion + PA(12:0/15:0) => CDP-DG(12:0/15:0) + Pyrophosphate; enzyme: Phosphatidate cytidylyltransferase (CDS1, TAM41); EC 2.7.7.41
7. CDP-DG(12:0/15:0) + Glycerol 3-phosphate => Cytidine monophosphate + PGP(16:0/16:0) + Hydrogen Ion; enzyme: CDP-diacylglycerol--glycerol-3-phosphate 3-phosphatidyltransferase (PGS1); EC 2.7.8.5
8. Water + PGP(16:0/16:0) => PG(16:0/16:0) + Phosphate; enzyme: Phosphatidylglycerophosphatase GEP4, mitochondrial (GEP4); EC 3.1.3.27
9. PG(16:0/16:0) + CDP-DG(18:1(9Z)/25:0) => Cytidine monophosphate + Hydrogen Ion + CL(12:0/15:0/18:1(9Z)/25:0); enzyme: Cardiolipin synthase (CMP-forming) (CRD1); EC 2.7.8.41
10. CL(12:0/15:0/18:1(9Z)/25:0) => CL(12:0/15:0/18:1(9Z)/25:0) (the change is not specified)
11. CL(12:0/15:0/18:1(9Z)/25:0) => 1-MLCL(0:0/12:0/15:0/18:1(9Z)); enzyme: lipase Cldp1 (CENPK1137D_3078)
12. 1-MLCL(0:0/12:0/15:0/18:1(9Z)) => 2-MLCL(12:0/15:0/18:1(9Z)/0:0)
13. 2-MLCL(12:0/15:0/18:1(9Z)/0:0) => 2-MLCL(12:0/15:0/18:1(9Z)/0:0) (the change is not specified)
14. 2-MLCL(12:0/15:0/18:1(9Z)/0:0) => CL(12:0/15:0/18:1(9Z)/25:0); enzyme: transacylase Taz1p (CENPK1137D_1833)

References:
PMID 8196651, PMID 7961476, PMID 15210723, PMID 7476212, PMID 8789261, PMID 9169874, PMID 11544256, PMID 8196765, PMID 24374639, PMID 7608137, PMID 1332308, PMID 8972579, PMID 8203164

Pathway: Cardiolipin Biosynthesis CL(12:0/15:0/18:1(9Z)/25:0) (SMP0006107, PW006905)